output_orthofinder_from_IAI1 (PaulineGHG/aucomana), a genome-scale metabolic model of an organism or community that the file does not name: subsystems with one or two reactions (part 5 of 6)

thiamine diphosphate biosynthesis II (Bacillus)
1. thiamin phosphate synthase (thiamin phosphate pyrophosphorylase) (RXN-12610)
   2-(2-carboxy-4-methylthiazol-5-yl)ethyl phosphate + 4-amino-2-methyl-5-(diphosphooxymethyl)pyrimidine + 2 H+ => thiamine phosphate + CO2 + diphosphate  (cytosol)
   Genes: c4950
2. thiamin-monophosphate kinase (THI-P-KIN-RXN)
   thiamine phosphate + ATP => thiamine diphosphate + ADP  (cytosol)
   Genes: c0528

thiamine diphosphate biosynthesis I (E. coli)
1. thiamin phosphate synthase (RXN-12611)
   2-[(2R,5Z)-2-carboxy-4-methylthiazol-5(2H)-ylidene]ethyl phosphate + 4-amino-2-methyl-5-(diphosphooxymethyl)pyrimidine + 2 H+ => thiamine phosphate + CO2 + diphosphate  (cytosol)
   Genes: c4950
2. thiamin-monophosphate kinase (THI-P-KIN-RXN)
   thiamine phosphate + ATP => thiamine diphosphate + ADP  (cytosol)
   Genes: c0528

chitin degradation III (Serratia)
1. N,N'-diacetylchitobiose β-N-acetylglucosaminidase (RXN-12625)
   N,N'-diacetylchitobiose + H2O => 2 N-Acetyl-D-glucosamine  (cytosol)
   Genes: c1380

chitin degradation II (Vibrio)
1. chitotriose β-N-acetylglucosaminidase (RXN-12626)
   N,N',N''-triacetylchitotriose + H2O => N,N'-diacetylchitobiose + N-Acetyl-D-glucosamine  (cytosol)
   Genes: c1380
2. N,N'-diacetylchitobiose β-N-acetylglucosaminidase (RXN-12625)
   N,N'-diacetylchitobiose + H2O => 2 N-Acetyl-D-glucosamine  (cytosol)
   Genes: c1380

selenate reduction
1. sulfate adenylyltransferase (RXN-12720)
   selenate + ATP + H+ => adenosine 5'-phosphoselenate + diphosphate  (cytosol)
   Genes: (c3319) or (c3318)

8-oxo-(d)GTP detoxification II
1. nucleoside triphosphate pyrophosphohydrolase, marked preference for dGTP (RXN-12816)
   8-oxo-dGDP + H2O => 8-oxo-dGMP + phosphate + H+  (cytosol)
   Genes: c0117
2. nucleoside triphosphate pyrophosphohydrolase, marked preference for dGTP (RXN-14002)
   8-oxo-GDP + H2O => 8-oxo-GMP + phosphate + H+  (cytosol)
   Genes: c0117

lipoate salvage II
1. lipoate-protein ligase A (RXN-8654)
   H+ + (R)-lipoate + ATP => [(R)-lipoyl]adenylate + diphosphate  (cytosol)
   Genes: c5471
2. lipoate-protein ligase A (RXN-13039)
   [(R)-lipoyl]adenylate + [glycine cleavage system lipoyl-carrier protein]-L-lysine => a [glycine-cleavage complex H protein] N6-[(R)-lipoyl]-L-lysine + AMP + 2 H+  (cytosol)
   Genes: c5471

4-hydroxyacetophenone degradation
1. carboxylesterase of pimeloyl-CoA synthesis (RXN-13126)
   4-acetoxyphenol + H2O => hydroquinone + acetate + H+  (cytosol)
   Genes: c4189

heptadecane biosynthesis
1. fused 2-acylglycerophospho-ethanolamine acyl transferase; acyl-acyl carrier protein synthetase (RXN-13268)
   stearate + a soluble [acyl-carrier protein] + ATP => a stearoyl-[acp] + AMP + diphosphate  (cytosol)
   Genes: c3431

diacylglycerol and triacylglycerol biosynthesis
1. glycerol-3-phosphate O-acyltransferase (RXN-1381)
   an acyl-CoA + sn-glycerol 3-phosphate => a 1-acyl-sn-glycerol 3-phosphate + coenzyme A  (cytosol)
   Genes: c5011
2. 1-acyl-sn-glycerol-3-phosphate acyltransferase (RXN-1623)
   an acyl-CoA + a 1-acyl-sn-glycerol 3-phosphate => a 1,2-diacyl-sn-glycerol 3-phosphate + coenzyme A  (cytosol)
   Genes: c3758

L-phenylalanine degradation V
1. fused nitric oxide dioxygenase; dihydropteridine reductase 2 (RXN-13909)
   an N10-formyl-7,8-dihydrofolate + NADH + H+ => an N10-formyltetrahydrofolate + NAD+  (cytosol)
   Genes: (c0664) or (c3075)

tunicamycin biosynthesis
1. bifunctional UDP-sugar hydrolase and 5'-nucleotidase (RXN-14025)
   UMP + H2O => uridine + phosphate  (cytosol)
   Genes: (c0750) or (c0600)

ethylene biosynthesis II (microbes)
1. fused DNA-binding transcriptional regulator; proline dehydrogenase; pyrroline-5-carboxylate dehydrogenase (RXN-14116)
   L-glutamate-5-semialdehyde + H2O + NAD+ => L-glutamate + NADH + 2 H+  (cytosol)
   Genes: c1151

L-arginine degradation I (arginase pathway)
1. fused DNA-binding transcriptional regulator; proline dehydrogenase; pyrroline-5-carboxylate dehydrogenase (RXN-14116)
   L-glutamate-5-semialdehyde + H2O + NAD+ => L-glutamate + NADH + 2 H+  (cytosol)
   Genes: c1151

L-proline degradation I
1. fused DNA-binding transcriptional regulator; proline dehydrogenase; pyrroline-5-carboxylate dehydrogenase (RXN-14116)
   L-glutamate-5-semialdehyde + H2O + NAD+ => L-glutamate + NADH + 2 H+  (cytosol)
   Genes: c1151
2. fused DNA-binding transcriptional regulator; proline dehydrogenase; pyrroline-5-carboxylate dehydrogenase (RXN-14903)
   an electron-transfer quinone + L-proline => an electron-transfer quinol + H+ + (S)-1-pyrroline-5-carboxylate  (cytosol)
   Genes: c1151

phospholipid remodeling (phosphatidylethanolamine, yeast)
1. glycerophosphorylethanolamine phosphodiesterase (RXN-14160)
   sn-glycero-3-phosphoethanolamine + H2O => sn-glycerol 3-phosphate + ethanolamine + H+  (cytosol)
   Genes: (c4238) or (c2780)

baicalein degradation (hydrogen peroxide detoxification)
1. baicalein peroxidase (RXN-14240)
   baicalein + hydrogen peroxide => 6,7-dehydrobaicalein + 2 H2O  (cytosol)
   Genes: c3008

[2Fe-2S] iron-sulfur cluster biosynthesis
1. cysteine desulfurase (tRNA sulfurtransferase), PLP-dependent (RXN-14385)
   L-cysteine + a [cysteine desulfurase]-S-sulfanyl-[disordered-form scaffold protein] complex => L-alanine + an S-sulfanyl-[cysteine desulfurase]-S-sulfanyl-[disordered-form scaffold protein] complex  (cytosol)
   Genes: c3056
2. cysteine desulfurase (tRNA sulfurtransferase), PLP-dependent (RXN-15881)
   L-cysteine + an [L-cysteine desulfurase] => L-alanine + an S-sulfanyl-[L-cysteine desulfurase]  (cytosol)
   Genes: c3056

methylwyosine biosynthesis
1. tRNA (guanine-1-)-methyltransferase (RXN-14517)
   S-adenosyl-L-methionine + guanine37 in tRNAPhe => an N1-methylguanine37 in tRNAPhe + S-adenosyl-L-homocysteine + H+  (cytosol)
   Genes: c3128

7-(3-amino-3-carboxypropyl)-wyosine biosynthesis
1. tRNA (guanine-1-)-methyltransferase (RXN-14517)
   S-adenosyl-L-methionine + guanine37 in tRNAPhe => an N1-methylguanine37 in tRNAPhe + S-adenosyl-L-homocysteine + H+  (cytosol)
   Genes: c3128

(5R)-carbapenem carboxylate biosynthesis
1. fused DNA-binding transcriptional regulator; proline dehydrogenase; pyrroline-5-carboxylate dehydrogenase (RXN-14903)
   an electron-transfer quinone + L-proline => an electron-transfer quinol + H+ + (S)-1-pyrroline-5-carboxylate  (cytosol)
   Genes: c1151

hypoglycin biosynthesis
1. catabolic threonine dehydratase, PLP-dependent (RXN-15122)
   L-threonine => (2Z)-2-aminobut-2-enoate + H2O + H+  (cytosol)
   Genes: (c4694) or (c3875) or (c3870)
2. gamma-glutamyltranspeptidase (RXN-9157)
   glutathione + hypoglycin A => hypoglycin B + L-cysteinylglycine  (cytosol)
   Genes: c4236

L-serine degradation
1. L-serine deaminase II (RXN-15125)
   L-serine => H2O + 2-aminoprop-2-enoate  (cytosol)
   Genes: (c3870) or (c3365) or (c2219)

L-cysteine degradation II
1. tryptophanase/L-cysteine desulfhydrase, PLP-dependent (RXN-15129)
   L-cysteine => hydrogen sulfide + 2-aminoprop-2-enoate  (cytosol)
   Genes: c4631

cyclic electron flow
1. putative ferredoxin:oxidoreductase subunit (RXN-15479)
   hν [cytosol] + a reduced plastocyanin [cytosol] + an oxidized ferredoxin [iron-sulfur] cluster [extracellular] => an oxidized plastocyanin [cytosol] + a reduced ferredoxin [iron-sulfur] cluster [extracellular]
   Genes: c2067

Rapoport-Luebering glycolytic shunt
1. phosphoglycero mutase III, cofactor-independent (RXN-15511)
   a [protein]-L-histidine + 2,3-diphospho-D-glycerate <=> a [protein]-Nπ-phospho-L-histidine + 3-phospho-D-glycerate  (cytosol)
   Genes: (c4438) or (c0831)

L-tryptophan degradation II (via pyruvate)
1. tryptophanase/L-cysteine desulfhydrase, PLP-dependent (RXN-15578)
   L-tryptophan <=> indole + 2-aminoprop-2-enoate  (cytosol)
   Genes: c4631

D-serine degradation
1. D-serine ammonia-lyase (RXN-15581)
   D-serine => 2-aminoprop-2-enoate + H2O  (cytosol)
   Genes: c2901

glycerol-3-phosphate to hydrogen peroxide electron transport
1. sn-glycerol-3-phosphate dehydrogenase, aerobic, FAD/NAD(P)-binding (RXN-15740)
   a menaquinone + sn-glycerol 3-phosphate => a menaquinol + glycerone phosphate  (cytosol)
   Genes: (c2784) or (c4203) or (c2782)

nitrate reduction IX (dissimilatory)
1. sn-glycerol-3-phosphate dehydrogenase, aerobic, FAD/NAD(P)-binding (RXN-15740)
   a menaquinone + sn-glycerol 3-phosphate => a menaquinol + glycerone phosphate  (cytosol)
   Genes: (c2784) or (c4203) or (c2782)
2. molybdenum-cofactor-assembly chaperone (RXN0-3501)
   nitrate [cytosol] + 2 H+ [cytosol] + a menaquinol [cytosol] => nitrite [cytosol] + H2O [cytosol] + a menaquinone [cytosol] + 2 H+ [extracellular]
   Genes: (c1898) or (c1897) or (c1899) or (c2745) or (c1688) or (c1685) or (c1687) or (c1686) or (c1900)

D-arginine degradation
1. D-amino acid dehydrogenase (RXN-15849)
   D-arginine + an oxidized unknown electron carrier => iminoarginine + a reduced unknown two electron carrier  (cytosol)
   Genes: c1638

starch degradation I
1. putative alpha-glucosidase (RXN-15910)
   maltose + H2O => 2 D-glucopyranose  (cytosol)
   Genes: (c4497 and c4489) or (c0513)

ursodeoxycholate biosynthesis (bacteria)
1. chenodeoxycholate dehydrogenase (RXN-16033)
   chenodeoxycholate + NAD+ => 7-oxolithocholate + NADH + H+  (cytosol)
   Genes: c2011

5-hexynoate biosynthesis
1. fused 2-acylglycerophospho-ethanolamine acyl transferase; acyl-acyl carrier protein synthetase (RXN-16468)
   hexanoate + a soluble [acyl-carrier protein] + ATP => a hexanoyl-[acp] + AMP + diphosphate  (cytosol)
   Genes: c3431

L-cysteine biosynthesis II (tRNA-dependent)
1. peptidyl-tRNA hydrolase (RXN-16637)
   H2O + an L-cysteinyl-[tRNACys] => H+ + L-cysteine + a tRNACys  (cytosol)
   Genes: c1662

phylloquinol biosynthesis
1. nitroreductase A, NADPH-dependent, FMN-dependent (RXN-17007)
   demethylphylloquinone + NADPH + H+ => demethylphylloquinol + NADP+  (cytosol)
   Genes: c0984

echinomycin and triostin A biosynthesis
1. acyl carrier protein (ACP) (RXN-17155)
   quinoxaline-2-carboxyl adenylate + an aryl-carrier protein => a quinoxaline-2-carboxyl-[aryl-carrier protein] + AMP + H+  (cytosol)
   Genes: c1364

matairesinol biosynthesis
1. thiol peroxidase, thioredoxin-dependent (RXN-17352)
   2 coniferyl alcohol + hydrogen peroxide => 2 coniferyl alcohol radical + 2 H2O  (cytosol)
   Genes: c3008

sesamin biosynthesis
1. thiol peroxidase, thioredoxin-dependent (RXN-17352)
   2 coniferyl alcohol + hydrogen peroxide => 2 coniferyl alcohol radical + 2 H2O  (cytosol)
   Genes: c3008

justicidin B biosynthesis
1. thiol peroxidase, thioredoxin-dependent (RXN-17352)
   2 coniferyl alcohol + hydrogen peroxide => 2 coniferyl alcohol radical + 2 H2O  (cytosol)
   Genes: c3008

sulfur oxidation IV (intracellular sulfur)
1. sulfite reductase, alpha subunit, flavoprotein (RXN-17803)
   a [DsrC]-trisulfide + 3 H2O + NAD+ <=> sulfite + a [DsrC protein]-dithiol + NADH + 3 H+  (cytosol)
   Genes: c3323

superpathway of tetrathionate reduction (Salmonella typhimurium)
1. sulfite reductase, alpha subunit, flavoprotein (RXN-17803)
   a [DsrC]-trisulfide + 3 H2O + NAD+ <=> sulfite + a [DsrC protein]-dithiol + NADH + 3 H+  (cytosol)
   Genes: c3323

dissimilatory sulfate reduction I (to hydrogen sufide))
1. sulfite reductase, alpha subunit, flavoprotein (RXN-17803)
   a [DsrC]-trisulfide + 3 H2O + NAD+ <=> sulfite + a [DsrC protein]-dithiol + NADH + 3 H+  (cytosol)
   Genes: c3323
2. sulfate adenylyltransferase (SULFATE-ADENYLYLTRANS-RXN)
   H+ + ATP + sulfate <=> adenosine 5'-phosphosulfate + diphosphate  (cytosol)
   Genes: (c3319) or (c3318)

superpathway of thiosulfate metabolism (Desulfovibrio sulfodismutans)
1. sulfite reductase, alpha subunit, flavoprotein (RXN-17803)
   a [DsrC]-trisulfide + 3 H2O + NAD+ <=> sulfite + a [DsrC protein]-dithiol + NADH + 3 H+  (cytosol)
   Genes: c3323

Arg/N-end rule pathway (eukaryotic)
1. methionine aminopeptidase (RXN-17874)
   an N-terminal-L-methionyl-L-cysteinyl-[protein] + H2O => an N-terminal L-cysteinyl-[protein] + L-methionine  (cytosol)
   Genes: c0203

protein S-nitrosylation and denitrosylation
1. alcohol dehydrogenase class III/glutathione-dependent formaldehyde dehydrogenase (RXN-17884)
   S-nitrosoglutathione + NADH + H+ => S-(hydroxysulfenamide)glutathione + NAD+  (cytosol)
   Genes: c0465

dimethyl sulfide degradation II (oxidation)
1. alkanesulfonate monooxygenase, FMNH(2)-dependent (RXN-18086)
   FMNH2 + methanesulfonate + dioxygen => formaldehyde + sulfite + H2O + FMN + 2 H+  (cytosol)
   Genes: c1078

lupulone and humulone biosynthesis
1. acetyl-CoA synthetase (RXN-18446)
   ATP + 3-methylbutanoate + coenzyme A => diphosphate + AMP + 3-methylbutanoyl-CoA  (cytosol)
   Genes: c5064

colupulone and cohumulone biosynthesis
1. acetyl-CoA synthetase (RXN-18447)
   ATP + isobutanoate + coenzyme A => diphosphate + AMP + isobutanoyl-CoA  (cytosol)
   Genes: c5064

adlupulone and adhumulone biosynthesis
1. acetyl-CoA synthetase (RXN-18448)
   ATP + 2-methylbutanoate + coenzyme A => diphosphate + AMP + (2S)-2-methylbutanoyl-CoA  (cytosol)
   Genes: c5064

L-cysteine biosynthesis VII (from S-sulfo-L-cysteine)
1. glutaredoxin 1, redox coenzyme for ribonucleotide reductase (RNR1a) (RXN-18586)
   S-sulfo-L-cysteine + a glutaredoxin dithiol => L-cysteine + sulfite + an oxidized glutaredoxin + H+  (cytosol)
   Genes: c0982
2. serine acetyltransferase (SERINE-O-ACETTRAN-RXN)
   L-serine + acetyl-CoA => O-acetyl-L-serine + coenzyme A  (cytosol)
   Genes: c4429

firefly bioluminescence
1. acyl-CoA thioesterase II (RXN-18840)
   D-firefly luciferyl-CoA + H2O => D-firefly luciferin + coenzyme A + H+  (cytosol)
   Genes: (c0571) or (c0815)

sulfide oxidation IV (metazoa)
1. thiosulfate:cyanide sulfurtransferase (rhodanese) (RXN-19040)
   S-sulfanylglutathione + sulfite + H+ => glutathione + thiosulfate  (cytosol)
   Genes: (c1779) or (c4202)

adeninyl adenosylcobamide biosynthesis from adenosylcobinamide-GDP
1. nicotinate-nucleotide dimethylbenzimidazole-P phophoribosyl transferase (RXN-19295)
   β-nicotinate D-ribonucleotide + adenine => nicotinate + adenine ribotide phosphate + H+  (cytosol)
   Genes: c2477
2. cobalamin 5'-phosphate synthase (RXN-19308)
   adenosylcobinamide-GDP + adenine ribotide phosphate => Coα-[α-(adenin-9-yl)]-Coβ-adenosylcobamide 5'-phosphate + GMP + H+  (cytosol)
   Genes: c2478

benzimidazolyl adenosylcobamide biosynthesis from adenosylcobinamide-GDP
1. nicotinate-nucleotide dimethylbenzimidazole-P phophoribosyl transferase (RXN-19298)
   β-nicotinate D-ribonucleotide + benzimidazole => benzimidazole ribotide phosphate + nicotinate + H+  (cytosol)
   Genes: c2477
2. cobalamin 5'-phosphate synthase (RXN-19302)
   adenosylcobinamide-GDP + benzimidazole ribotide phosphate => Coα-[α-(benzimidazolyl)]-Coβ-adenosylcobamide 5'-phosphate + GMP + H+  (cytosol)
   Genes: c2478

5-hydroxybenzimidazolyl adenosylcobamide biosynthesis from adenosylcobinamide-GDP
1. nicotinate-nucleotide dimethylbenzimidazole-P phophoribosyl transferase (RXN-19299)
   β-nicotinate D-ribonucleotide + 5-hydroxybenzimidazole => 5-hydroxybenzimidazole ribotide phosphate + nicotinate + H+  (cytosol)
   Genes: c2477

5-methoxybenzimidazolyl adenosylcobamide biosynthesis from adenosylcobinamide-GDP
1. nicotinate-nucleotide dimethylbenzimidazole-P phophoribosyl transferase (RXN-19300)
   β-nicotinate D-ribonucleotide + 5-methoxybenzimidazole => 5-methoxybenzimidazole ribotide phosphate + nicotinate + H+  (cytosol)
   Genes: c2477

5-methoxy-6-methylbenzimidazolyl adenosylcobamide biosynthesis from adenosylcobinamide-GDP
1. nicotinate-nucleotide dimethylbenzimidazole-P phophoribosyl transferase (RXN-19301)
   β-nicotinate D-ribonucleotide + 5-methoxy-6-methylbenzimidazole => 5-methoxy-6-methylbenzimidazole ribotide phosphate + nicotinate + H+  (cytosol)
   Genes: c2477

5-methylbenzimidazolyl adenosylcobamide biosynthesis from adenosylcobinamide-GDP
1. nicotinate-nucleotide dimethylbenzimidazole-P phophoribosyl transferase (RXN-19306)
   β-nicotinate D-ribonucleotide + 5-methylbenzimidazole => 5-methylbenzimidazole ribotide phosphate + nicotinate + H+  (cytosol)
   Genes: c2477
2. cobalamin 5'-phosphate synthase (RXN-19307)
   adenosylcobinamide-GDP + 5-methylbenzimidazole ribotide phosphate => Coα-[α-(5-methylbenzimidazolyl)]-Coβ-adenosylcobamide 5'-phosphate + GMP + H+  (cytosol)
   Genes: c2478

2-methyladeninyl adenosylcobamide biosynthesis from adenosylcobinamide-GDP
1. nicotinate-nucleotide dimethylbenzimidazole-P phophoribosyl transferase (RXN-19316)
   β-nicotinate D-ribonucleotide + 2-methyladenine => nicotinate + 2-methyladenine ribotide phosphate + H+  (cytosol)
   Genes: c2477
2. cobalamin 5'-phosphate synthase (RXN-19318)
   adenosylcobinamide-GDP + 2-methyladenine ribotide phosphate => Coα-[α-(2-methyladenin-9-yl)]-Coβ-adenosylcobamide 5'-phosphate + GMP + H+  (cytosol)
   Genes: c2478

petrobactin biosynthesis
1. holo-[acyl-carrier-protein] synthase 1 (RXN-19493)
   an apo-[aryl-carrier protein] + coenzyme A => adenosine 3',5'-bisphosphate + a holo-[aryl-carrier protein] + H+  (cytosol)
   Genes: (c4268) or (c3087)

periplasmic disulfide bond formation
1. oxidoreductase that catalyzes reoxidation of DsbA protein disulfide isomerase I (RXN-20056)
   a [reduced DsbB protein] + an electron-transfer quinone => an [oxidized DsbB protein] + an electron-transfer quinol  (cytosol)
   Genes: c1633

ophthalmate biosynthesis
1. gamma-glutamate-cysteine ligase (RXN-20400)
   L-glutamate + (S)-2-aminobutanoate + ATP => γ-L-glutamyl-(S)-2-aminobutanoate + ADP + phosphate + H+  (cytosol)
   Genes: (c3245) or (c0667)
2. glutathione synthetase (RXN-20401)
   glycine + γ-L-glutamyl-(S)-2-aminobutanoate + ATP => ophthalmate + ADP + phosphate + H+  (cytosol)
   Genes: c3533

cellulose degradation II (fungi)
1. endo-1,4-D-glucanase (RXN-2043)
   cellulose + H2O => 2 a cellodextrin  (cytosol)
   Genes: c4343

bryostatin biosynthesis
1. malonyl-CoA-[acyl-carrier-protein] transacylase (RXN-20481)
   malonyl-CoA + a holo [BryU acyl-carrier protein] => coenzyme A + a malonyl-[BryU acyl-carrier protein]  (cytosol)
   Genes: c1361
2. malonyl-CoA-[acyl-carrier-protein] transacylase (RXN-20482)
   malonyl-CoA + a holo [BryP acyl-carrier protein] => coenzyme A + a malonyl-[BryP acyl-carrier protein]  (cytosol)
   Genes: c1361

pederin biosynthesis
1. malonyl-CoA-[acyl-carrier-protein] transacylase (RXN-20490)
   malonyl-CoA + a holo [PedD acyl-carrier protein] => coenzyme A + a malonyl-[PedD acyl-carrier protein]  (cytosol)
   Genes: c1361
2. malonyl-CoA-[acyl-carrier-protein] transacylase (RXN-20498)
   malonyl-CoA + a holo [PedN acyl-carrier protein] => coenzyme A + a malonyl[PedN acyl-carrier protein]  (cytosol)
   Genes: c1361

anandamide biosynthesis I
1. glycerophosphodiester phosphodiesterase, cytosolic (RXN-20556)
   sn-glycero-3-phospho-N-(arachidonoyl)ethanolamine + H2O => anandamide + sn-glycerol 3-phosphate + H+  (cytosol)
   Genes: (c4238) or (c2780)
2. outer membrane phospholipase A (RXN-20560)
   an N-arachidonoyl-phosphatidylethanolamine + H2O => an N-arachidonoyl-2-acyl-1-lysophosphatidylethanolamine + a fatty acid + H+  (cytosol)
   Genes: c4742

D-gulosides conversion to D-glucosides
1. putative oxidoreductase, Zn-dependent and NAD(P)-binding (RXN-20680)
   a D-guloside + NAD+ => a 3-dehydro-D-guloside + NADH + H+  (cytosol)
   Genes: (c5437) or (c4009 and c4505) or (c1970) or (c1785) or (c3067) or (c2181) or (c0447)

pectin degradation I
1. pectin methylesterase (RXN-2102)
   a methyl-esterified homogalacturonan + H2O => a homogalacturonan + methanol + H+  (cytosol)
   Genes: c0849

succinoglycan biosynthesis
1. putative pyruvyl transferase (RXN-21331)
   β-D-Glc-(1→3)-6-O-succinoyl-β-D-Glc-(1→3)-β-D-Glc-(1→6)-β-D-Glc-(1→6)-β-D-Glc-(1→4)-6-O-acetyl-β-D-Glc-(1→4)-β-D-Glc-(1→3)-α-D-Gal-PP-Und + phosphoenolpyruvate => 4,6-pyruvoyl-β-D-Glc-(1→3)-6-O-succinoyl-β-D-Glc-(1→3)-β-D-Glc-(1→6)-β-D-Glc-(1→6)-β-D-Glc-(1→4)-6-O-acetyl-β-D-Glc-(1→4)-β-D-Glc-(1→3)-α-D-Gal-PP-Und + phosphate  (cytosol)
   Genes: c2570

9-decynoate biosynthesis
1. fused 2-acylglycerophospho-ethanolamine acyl transferase; acyl-acyl carrier protein synthetase (RXN-21395)
   decanoate + a soluble [acyl-carrier protein] + ATP => a decanoyl-[acyl-carrier protein] + AMP + diphosphate  (cytosol)
   Genes: c3431

cytidylyl molybdenum cofactor sulfurylation
1. cysteine desulfurase (tRNA sulfurtransferase), PLP-dependent (RXN-21560)
   L-cysteine + a [cytidylyl molybdenum cofactor chaperone]-cytidylyl molybdenum cofactor + a reduced unknown two electron carrier => L-alanine + a [cytidylyl molybdenum cofactor chaperone]-cytidylyl molybdenum cofactor (sulfo-dioxo) + H2O + an oxidized unknown electron carrier  (cytosol)
   Genes: c3056

bis(guanylyl molybdopterin) cofactor sulfurylation
1. cysteine desulfurase (tRNA sulfurtransferase), PLP-dependent (RXN-21565)
   an [L-cysteine desulfurase]-S-sulfanyl-L-cysteine + a [bis(guanylyl molybdopterin) cofactor chaperone]-L-cysteine => an [L-cysteine desulfurase]-L-cysteine + a [bis(guanylyl molybdopterin) cofactor chaperone]-S-sulfanyl-L-cysteine  (cytosol)
   Genes: c3056
2. cysteine desulfurase (tRNA sulfurtransferase), PLP-dependent (RXN0-308)
   L-cysteine + an [L-cysteine desulfurase]-L-cysteine => L-alanine + an [L-cysteine desulfurase]-S-sulfanyl-L-cysteine  (cytosol)
   Genes: c3056

cyanophycin metabolism
1. isoaspartyl dipeptidase (RXN-21711)
   N-β-aspartyl-L-arginine + H2O => L-aspartate + L-arginine  (cytosol)
   Genes: c5408

acrylate degradation II
1. propionyl-CoA synthetase (RXN-21753)
   coenzyme A + acrylate + ATP => acryloyl-CoA + diphosphate + AMP  (cytosol)
   Genes: c0454

Kdo transfer to lipid IVA (P. gingivalis)
1. 3-deoxy-D-manno-octulosonic-acid transferase (KDO transferase) (RXN-22248)
   CMP-3-deoxy-β-D-manno-octulosonate + lipid IVA (P. gingivalis) => α-Kdo-(2→6)-lipid IVA (P. gingivalis) + CMP + H+  (cytosol)
   Genes: c4457

xanthommatin biosynthesis
1. thiol peroxidase, thioredoxin-dependent (RXN-22274)
   2 3-hydroxy-L-kynurenine + 3 hydrogen peroxide => uncyclized xanthommatin + 6 H2O  (cytosol)
   Genes: c3008

arsenate detoxification I
1. phosphate transporter subunit; ATP-binding component of ABC superfamily (RXN-22326)
   ATP [cytosol] + H2O [cytosol] + arsenate [extracellular] => arsenate [cytosol] + ADP [cytosol] + phosphate [cytosol] + H+ [cytosol]
   Genes: c4649
2. arsenate reductase (RXN-982)
   arsenate + glutathione + a glutaredoxin dithiol + 2 H+ => arsenous acid + a [glutaredoxin]-glutathione disulfide + H2O  (cytosol)
   Genes: c4301

acetoin degradation
1. pyruvate dehydrogenase, d (RXN-22435)
   acetoin + an [acetoin dehydrogenase E2 protein] N6-lipoyl-L-lysine => an [acetoin dehydrogenase E2 protein] N6-S-acetyldihydrolipoyl-L-lysine + acetaldehyde  (cytosol)
   Genes: c0142

phenylacetate degradation I (aerobic)
1. enoyl-CoA hydratase-isomerase (RXN-2425)
   (3S)-hydroxyadipyl-CoA <=> trans-2,3-dehydroadipyl-coA + H2O  (cytosol)
   Genes: (c2886) or (c4793)
2. 3-hydroxybutyryl-CoA dehydrogenase (RXN0-2044)
   (3S)-hydroxyadipyl-CoA + NAD+ <=> H+ + 3-oxoadipyl-CoA + NADH  (cytosol)
   Genes: (c2467) or (c2886) or (c4793) or (c2467)

benzoyl-CoA degradation I (aerobic)
1. enoyl-CoA hydratase-isomerase (RXN-2425)
   (3S)-hydroxyadipyl-CoA <=> trans-2,3-dehydroadipyl-coA + H2O  (cytosol)
   Genes: (c2886) or (c4793)
2. 3-hydroxybutyryl-CoA dehydrogenase (RXN0-2044)
   (3S)-hydroxyadipyl-CoA + NAD+ <=> H+ + 3-oxoadipyl-CoA + NADH  (cytosol)
   Genes: (c2467) or (c2886) or (c4793) or (c2467)

formaldehyde oxidation II (glutathione-dependent)
1. alcohol dehydrogenase class III/glutathione-dependent formaldehyde dehydrogenase (RXN-2962)
   S-(hydroxymethyl)glutathione + NAD(P)+ => S-formylglutathione + NAD(P)H + H+  (cytosol)
   Genes: c0465
2. S-formylglutathione hydrolase (S-FORMYLGLUTATHIONE-HYDROLASE-RXN)
   S-formylglutathione + H2O => H+ + formate + glutathione  (cytosol)
   Genes: (c0464) or (c2689)

trehalose biosynthesis V
1. glycogen debranching enzyme (RXN-4301)
   a glycogen + H2O => a maltodextrin  (cytosol)
   Genes: c4218

pyruvate fermentation to acetate VIII
1. pyruvate dehydrogenase (pyruvate oxidase), thiamin-dependent, FAD-binding (RXN-6161)
   pyruvate + H+ => acetaldehyde + CO2  (cytosol)
   Genes: c1004
2. aldehyde dehydrogenase B (RXN0-3962)
   acetaldehyde + NADP+ + H2O => acetate + NADPH + 2 H+  (cytosol)
   Genes: c4408

long chain fatty acid ester synthesis (engineered)
1. pyruvate dehydrogenase (pyruvate oxidase), thiamin-dependent, FAD-binding (RXN-6161)
   pyruvate + H+ => acetaldehyde + CO2  (cytosol)
   Genes: c1004
2. acyl-CoA synthetase (long-chain-fatty-acid--CoA ligase) (RXN-7904)
   a long-chain fatty acid + coenzyme A + ATP => a long-chain fatty acyl-CoA + diphosphate + AMP  (cytosol)
   Genes: c2209

acetaldehyde biosynthesis II
1. pyruvate dehydrogenase (pyruvate oxidase), thiamin-dependent, FAD-binding (RXN-6161)
   pyruvate + H+ => acetaldehyde + CO2  (cytosol)
   Genes: c1004

beta-alanine biosynthesis IV
1. betaine aldehyde dehydrogenase, NAD-dependent (RXN-6382)
   NAD(P)+ + H2O + 3-aminopropanal => NAD(P)H + 2 H+ + β-alanine  (cytosol)
   Genes: c0432

beta-alanine biosynthesis I
1. betaine aldehyde dehydrogenase, NAD-dependent (RXN-6382)
   NAD(P)+ + H2O + 3-aminopropanal => NAD(P)H + 2 H+ + β-alanine  (cytosol)
   Genes: c0432

gamma-glutamyl cycle
1. gamma-glutamyltranspeptidase (RXN-6601)
   glutathione + a proteinogenic amino acid => an α-(γ-L-glutamyl)-L-amino acid + L-cysteinylglycine  (cytosol)
   Genes: c4236

phytate degradation I
1. inositol monophosphatase (RXN-7253)
   1D-myo-inositol 2-monophosphate + H2O => myo-inositol + phosphate  (cytosol)
   Genes: (c3059) or (c1137)
2. inositol monophosphatase (RXN0-5408)
   H2O + 1D-myo-inositol 1-monophosphate => myo-inositol + phosphate  (cytosol)
   Genes: (c3059) or (c1137)

sterculate biosynthesis
1. cyclopropane fatty acyl phospholipid synthase (unsaturated-phospholipid methyltransferase) (RXN-7421)
   S-adenosyl-L-methionine + a [phospholipid]-oleate => a [phospholipid]-dihydrosterculate + S-adenosyl-L-homocysteine + H+  (cytosol)
   Genes: c2055

guanosine nucleotides degradation I
1. bifunctional UDP-sugar hydrolase and 5'-nucleotidase (RXN-7609)
   GMP + H2O => guanosine + phosphate  (cytosol)
   Genes: (c0750) or (c0600)
2. xanthine dehydrogenase (RXN0-901)
   xanthine + H2O + NAD+ <=> urate + NADH + H+  (cytosol)
   Genes: (c3444) or (c3445)

trehalose biosynthesis II
1. trehalose-6-phosphate synthase (RXN-761)
   ADP-α-D-glucose + D-glucopyranose 6-phosphate => α,α-trehalose 6-phosphate + ADP + H+  (cytosol)
   Genes: c2310
2. trehalose-6-phosphate phosphatase, biosynthetic (TREHALOSEPHOSPHA-RXN)
   α,α-trehalose 6-phosphate + H2O => α,α-trehalose + phosphate  (cytosol)
   Genes: c2311

glycogen biosynthesis II (from UDP-D-Glucose)
1. 1,4-alpha-glucan branching enzyme (RXN-7669)
   a glucosylated glycogenin => a glycogen  (cytosol)
   Genes: c4219

phenylethanol biosynthesis
1. fused acetaldehyde-CoA dehydrogenase; iron-dependent alcohol dehydrogenase; pyruvate-formate lyase deactivase (RXN-7700)
   2-phenylethanol + NAD+ <=> H+ + phenylacetaldehyde + NADH  (cytosol)
   Genes: (c1911) or (c0465) or (c4410)

2-oxoisovalerate decarboxylation to isobutanoyl-CoA
1. lipoamide dehydrogenase, E3 component is part of three enzyme complexes (RXN-7719)
   an [apo BCAA dehydrogenase E2 protein] N6-dihydrolipoyl-L-lysine + NAD+ <=> a [BCAA dehydrogenase E2 protein] N6-lipoyl-L-lysine + NADH + H+  (cytosol)
   Genes: c0145

wax esters biosynthesis II
1. acyl-CoA synthetase (long-chain-fatty-acid--CoA ligase) (RXN-7904)
   a long-chain fatty acid + coenzyme A + ATP => a long-chain fatty acyl-CoA + diphosphate + AMP  (cytosol)
   Genes: c2209

alkane biosynthesis II
1. acyl-CoA synthetase (long-chain-fatty-acid--CoA ligase) (RXN-7904)
   a long-chain fatty acid + coenzyme A + ATP => a long-chain fatty acyl-CoA + diphosphate + AMP  (cytosol)
   Genes: c2209

long-chain fatty acid activation
1. acyl-CoA synthetase (long-chain-fatty-acid--CoA ligase) (RXN-7904)
   a long-chain fatty acid + coenzyme A + ATP => a long-chain fatty acyl-CoA + diphosphate + AMP  (cytosol)
   Genes: c2209

oleate beta-oxidation (isomerase-dependent, yeast)
1. fused 3-hydroxybutyryl-CoA epimerase and delta(3)-cis-delta(2)-trans-enoyl-CoA isomerase and enoyl-CoA hydratase; 3-hydroxyacyl-CoA dehydrogenase (RXN-7931)
   (3Z)-dodec-3-enoyl-CoA <=> (2E)-dodec-2-enoyl-CoA  (cytosol)
   Genes: (c2886) or (c4793)

bis(tungstenpterin) cofactor biosynthesis
1. molybdochelatase MogA, involved in Moco biosynthesis (RXN-8344)
   H+ + molybdopterin + ATP => diphosphate + molybdopterin adenine dinucleotide  (cytosol)
   Genes: c0013

sucrose degradation V (sucrose alpha-glucosidase)
1. fructose-bisphosphate aldolase, class II (RXN-8631)
   β-D-fructofuranose 1-phosphate <=> glycerone phosphate + D-glyceraldehyde  (cytosol)
   Genes: (c3503) or (c2623)
2. triosephosphate isomerase (TRIOSEPISOMERIZATION-RXN)
   D-glyceraldehyde 3-phosphate <=> glycerone phosphate  (cytosol)
   Genes: c4871

betanidin degradation
1. thiol peroxidase, thioredoxin-dependent (RXN-8635)
   betanidin + hydrogen peroxide => betanidin quinone + 2 H2O  (cytosol)
   Genes: c3008

methylglyoxal degradation VI
1. L-1,2-propanediol oxidoreductase (RXN-8641)
   (R)-lactaldehyde + NADH + H+ => (R)-propane-1,2-diol + NAD+  (cytosol)
   Genes: c3367

lipoate salvage I
1. lipoate-protein ligase A (RXN-8654)
   H+ + (R)-lipoate + ATP => [(R)-lipoyl]adenylate + diphosphate  (cytosol)
   Genes: c5471
2. lipoate-protein ligase A (RXN-8655)
   [(R)-lipoyl]adenylate + a [lipoyl-carrier protein]-L-lysine => a [lipoyl-carrier protein]-N6-[(R)-lipoyl]-L-lysine + AMP + 2 H+  (cytosol)
   Genes: c5471

siroheme biosynthesis
1. fused siroheme synthase 1, 3-dimethyluroporphyriongen III dehydrogenase and siroheme ferrochelatase; uroporphyrinogen methyltransferase (UROPORIIIMETHYLTRANSA-RXN)
   S-adenosyl-L-methionine + uroporphyrinogen-III => H+ + S-adenosyl-L-homocysteine + precorrin-1  (cytosol)
   Genes: (c4144) or (c4722)
2. fused siroheme synthase 1, 3-dimethyluroporphyriongen III dehydrogenase and siroheme ferrochelatase; uroporphyrinogen methyltransferase (RXN-8675)
   S-adenosyl-L-methionine + precorrin-1 => S-adenosyl-L-homocysteine + precorrin-2  (cytosol)
   Genes: (c4144) or (c4722)

cob(II)yrinate a,c-diamide biosynthesis II (late cobalt incorporation)
1. fused siroheme synthase 1, 3-dimethyluroporphyriongen III dehydrogenase and siroheme ferrochelatase; uroporphyrinogen methyltransferase (UROPORIIIMETHYLTRANSA-RXN)
   S-adenosyl-L-methionine + uroporphyrinogen-III => H+ + S-adenosyl-L-homocysteine + precorrin-1  (cytosol)
   Genes: (c4144) or (c4722)
2. fused siroheme synthase 1, 3-dimethyluroporphyriongen III dehydrogenase and siroheme ferrochelatase; uroporphyrinogen methyltransferase (RXN-8675)
   S-adenosyl-L-methionine + precorrin-1 => S-adenosyl-L-homocysteine + precorrin-2  (cytosol)
   Genes: (c4144) or (c4722)

factor 430 biosynthesis
1. fused siroheme synthase 1, 3-dimethyluroporphyriongen III dehydrogenase and siroheme ferrochelatase; uroporphyrinogen methyltransferase (UROPORIIIMETHYLTRANSA-RXN)
   S-adenosyl-L-methionine + uroporphyrinogen-III => H+ + S-adenosyl-L-homocysteine + precorrin-1  (cytosol)
   Genes: (c4144) or (c4722)
2. fused siroheme synthase 1, 3-dimethyluroporphyriongen III dehydrogenase and siroheme ferrochelatase; uroporphyrinogen methyltransferase (RXN-8675)
   S-adenosyl-L-methionine + precorrin-1 => S-adenosyl-L-homocysteine + precorrin-2  (cytosol)
   Genes: (c4144) or (c4722)

cob(II)yrinate a,c-diamide biosynthesis I (early cobalt insertion)
1. fused siroheme synthase 1, 3-dimethyluroporphyriongen III dehydrogenase and siroheme ferrochelatase; uroporphyrinogen methyltransferase (UROPORIIIMETHYLTRANSA-RXN)
   S-adenosyl-L-methionine + uroporphyrinogen-III => H+ + S-adenosyl-L-homocysteine + precorrin-1  (cytosol)
   Genes: (c4144) or (c4722)
2. fused siroheme synthase 1, 3-dimethyluroporphyriongen III dehydrogenase and siroheme ferrochelatase; uroporphyrinogen methyltransferase (RXN-8675)
   S-adenosyl-L-methionine + precorrin-1 => S-adenosyl-L-homocysteine + precorrin-2  (cytosol)
   Genes: (c4144) or (c4722)

uracil degradation III
1. oxidoreductase subunit of the alternative pyrimidine degradation pathway (RXN-8974)
   3-oxopropanoate + NADPH + H+ => 3-hydroxypropanoate + NADP+  (cytosol)
   Genes: c1145
2. monooxygenase of the alternative pyrimidine degradation pathway (RXN0-6444)
   uracil + dioxygen + FMNH2 + NADH => (Z)-3-ureidoacrylate + FMN + H2O + NAD+ + H+  (cytosol)
   Genes: c1149

PWY-8120
1. oxidoreductase subunit of the alternative pyrimidine degradation pathway (RXN-8974)
   3-oxopropanoate + NADPH + H+ => 3-hydroxypropanoate + NADP+  (cytosol)
   Genes: c1145

octaprenyl diphosphate biosynthesis
1. octaprenyl diphosphate synthase (RXN-8992)
   (2E,6E)-farnesyl diphosphate + 5 isopentenyl diphosphate => all-trans-octaprenyl diphosphate + 5 diphosphate  (cytosol)
   Genes: c3945

di-trans,poly-cis-undecaprenyl phosphate biosynthesis
1. undecaprenyl pyrophosphate synthase (RXN-8999)
   (2E,6E)-farnesyl diphosphate + 8 isopentenyl diphosphate => di-trans,octa-cis-undecaprenyl diphosphate + 8 diphosphate  (cytosol)
   Genes: c0211
2. undecaprenyl pyrophosphate phosphatase (UNDECAPRENYL-DIPHOSPHATASE-RXN)
   di-trans,octa-cis-undecaprenyl diphosphate + H2O => H+ + di-trans,octa-cis-undecaprenyl phosphate + phosphate  (cytosol)
   Genes: (c3807) or (c0926) or (c2711) or (c2036)

ubiquinol-7 biosynthesis (prokaryotic)
1. 3-octaprenyl-4-hydroxybenzoate decarboxylase (RXN-9223)
   H+ + 4-hydroxy-3-heptaprenylbenzoate => 2-heptaprenylphenol + CO2  (cytosol)
   Genes: c4790